Beta oxidation of unsaturated fatty acids (n-9) (peroxisomal) in Homo sapiens
Subsystem of blankName (saracardoso/Metabolic_Models), a genome-scale metabolic model of Homo sapiens. It holds 38 reactions and 9 genes.

1. MAR03326, EC 1.3.3.6
   hexacosenoyl-CoA + O2 => H2O2 + trans,cis-2,17-hexacosadienoyl-CoA  (peroxisome)
   Genes: ACOX3 or ACOX1

2. MAR03327, EC 4.2.1.17
   H2O + trans,cis-2,17-hexacosadienoyl-CoA => 3(S)-hydroxy-hexacosenoyl-CoA  (peroxisome)
   Genes: HADHA and EHHADH and ECI1 and ECI2

3. MAR03328, EC 1.1.1.35, 1.1.1.211
   3(S)-hydroxy-hexacosenoyl-CoA + NAD+ => 3-oxo-hexacosenoyl-CoA + H+ + NADH  (peroxisome)
   Genes: ACAA1 and EHHADH and HSD17B4

4. MAR03329, EC 2.3.1.16
   3-oxo-hexacosenoyl-CoA + CoA => (15Z)-tetracosenoyl-CoA + acetyl-CoA  (peroxisome)
   Genes: ACAA1 and MYO5B

5. MAR03330, EC 1.3.3.6
   (15Z)-tetracosenoyl-CoA + O2 => H2O2 + trans,cis-2,15-tetracosadienoyl-CoA  (peroxisome)
   Genes: ACOX3 or ACOX1

6. MAR03331, EC 4.2.1.17
   H2O + trans,cis-2,15-tetracosadienoyl-CoA => 3(S)-hydroxy-cis-15-tetracosaenoyl-CoA  (peroxisome)
   Genes: HADHA and EHHADH and ECI1 and ECI2

7. MAR03332, EC 1.1.1.35, 1.1.1.211
   3(S)-hydroxy-cis-15-tetracosaenoyl-CoA + NAD+ => 3-oxo-cis-15-tetracosaenoyl-CoA + H+ + NADH  (peroxisome)
   Genes: ACAA1 and EHHADH and HSD17B4

8. MAR03333, EC 2.3.1.16
   3-oxo-cis-15-tetracosaenoyl-CoA + CoA => (13Z)-docosenoyl-CoA + acetyl-CoA  (peroxisome)
   Genes: ACAA1 and MYO5B

9. MAR03334, EC 1.3.3.6
   (13Z)-docosenoyl-CoA + O2 => H2O2 + trans,cis-2,13-docosadienoyl-CoA  (peroxisome)
   Genes: ACOX3 or ACOX1

10. MAR03335, EC 4.2.1.17
   H2O + trans,cis-2,13-docosadienoyl-CoA => 3(S)-hydroxy-13-cis-docosenoyl-CoA  (peroxisome)
   Genes: HADHA and EHHADH and ECI1 and ECI2

11. MAR03336, EC 1.1.1.35, 1.1.1.211
   3(S)-hydroxy-13-cis-docosenoyl-CoA + NAD+ => 3-oxo-13cis-docosenoyl-CoA + H+ + NADH  (peroxisome)
   Genes: ACAA1 and EHHADH and HSD17B4

12. MAR03337, EC 2.3.1.16
   3-oxo-13cis-docosenoyl-CoA + CoA => (11Z)-eicosenoyl-CoA + acetyl-CoA  (peroxisome)
   Genes: ACAA1 and MYO5B

13. MAR03338, EC 1.3.3.6
   (11Z)-eicosenoyl-CoA + O2 => H2O2 + trans,cis-2,11-eicosadienoyl-CoA  (peroxisome)
   Genes: ACOX3 or ACOX1

14. MAR03339, EC 4.2.1.17
   H2O + trans,cis-2,11-eicosadienoyl-CoA => 3(S)-hydroxy-11-cis-eicosenoyl-CoA  (peroxisome)
   Genes: HADHA and EHHADH and ECI1 and ECI2

15. MAR03340, EC 1.1.1.35, 1.1.1.211
   3(S)-hydroxy-11-cis-eicosenoyl-CoA + NAD+ => 3-oxo-11-cis-eicosenoyl-CoA + H+ + NADH  (peroxisome)
   Genes: ACAA1 and EHHADH and HSD17B4

16. MAR03341, EC 2.3.1.16
   3-oxo-11-cis-eicosenoyl-CoA + CoA => acetyl-CoA + oleoyl-CoA  (peroxisome)
   Genes: ACAA1 and MYO5B

17. MAR03342, EC 1.3.3.6
   O2 + oleoyl-CoA => H2O2 + trans,cis-octadeca-2,9-dienoyl-CoA  (peroxisome)
   Genes: ACOX3 or ACOX1

18. MAR03343, EC 4.2.1.17
   H2O + trans,cis-octadeca-2,9-dienoyl-CoA => (S)-3-hydroxyoleyleoyl-CoA  (peroxisome)
   Genes: HADHA and EHHADH and ECI1 and ECI2

19. MAR03344, EC 1.1.1.35, 1.1.1.211
   (S)-3-hydroxyoleyleoyl-CoA + NAD+ => 3-oxooleoyl-CoA + H+ + NADH  (peroxisome)
   Genes: ACAA1 and EHHADH and HSD17B4

20. MAR03345, EC 2.3.1.16
   3-oxooleoyl-CoA + CoA => 7-hexadecenoyl-CoA + acetyl-CoA  (peroxisome)
   Genes: ACAA1 and MYO5B

21. MAR03346, EC 1.3.3.6
   7-hexadecenoyl-CoA + O2 => H2O2 + trans,cis-hexadeca-2,7-dienoyl-CoA  (peroxisome)
   Genes: ACOX3 or ACOX1
   Evidence: PMID 1047780, 8973539, 11135616

22. MAR03347, EC 4.2.1.17
   H2O + trans,cis-hexadeca-2,7-dienoyl-CoA => (S)-3-hydroxy-7-hexadecenoyl-CoA  (peroxisome)
   Genes: HADHA and EHHADH and ECI1 and ECI2
   Evidence: PMID 9920399, 10407780, 9568246, 7923814

23. MAR03348, EC 1.1.1.35, 1.1.1.211
   (S)-3-hydroxy-7-hexadecenoyl-CoA + NAD+ => 3-oxo-7-hexadecenoyl-CoA + H+ + NADH  (peroxisome)
   Genes: ACAA1 and EHHADH and HSD17B4
   Evidence: PMID 7923814, 8319713, 11427448, 9920399

24. MAR03349, EC 2.3.1.16
   3-oxo-7-hexadecenoyl-CoA + CoA => 5-tetradecenoyl-CoA + acetyl-CoA  (peroxisome)
   Genes: ACAA1 and MYO5B
   Evidence: PMID 7923814, 9920399, 9568246

25. MAR03350, EC 1.3.3.6
   5-tetradecenoyl-CoA + O2 => H2O2 + trans,cis-myristo-2,5-dienoyl-CoA  (peroxisome)
   Genes: ACOX3 or ACOX1
   Evidence: PMID 1047780, 8973539, 11135616

26. MAR03351, EC 4.2.1.17
   H2O + trans,cis-myristo-2,5-dienoyl-CoA => cis-(3S)-hydroxytetradec-5-enoyl-CoA  (peroxisome)
   Genes: HADHA and EHHADH and ECI1 and ECI2
   Evidence: PMID 9568246, 7923814, 9920399, 10407780

27. MAR03352, EC 1.1.1.35, 1.1.1.211
   cis-(3S)-hydroxytetradec-5-enoyl-CoA + NAD+ => 3-oxomyrist-5-enoyl-CoA + H+ + NADH  (peroxisome)
   Genes: ACAA1 and EHHADH and HSD17B4
   Evidence: PMID 8319713, 11427448, 9920399, 7923814

28. MAR03353, EC 2.3.1.16
   3-oxomyrist-5-enoyl-CoA + CoA => (3Z)-dodecenoyl-CoA + acetyl-CoA  (peroxisome)
   Genes: ACAA1 and MYO5B
   Evidence: PMID 9920399, 9568246, 7923814

29. MAR03355, EC 5.3.3.8
   (2E)-dodecenoyl-CoA <=> (3Z)-dodecenoyl-CoA  (peroxisome)
   Genes: HADHA and EHHADH and ECI1 and ECI2
   Evidence: PMID 8486162
   Rhea 23719, 23716; KEGG R04100; MetaNetX MNXR97183

30. MAR03364, EC 1.3.3.6
   O2 + palmitoleoyl-CoA => H2O2 + trans,cis-hexadeca-2,9-dienoyl-CoA  (peroxisome)
   Genes: ACOX3 or ACOX1
   Evidence: PMID 1047780, 8973539, 11135616

31. MAR03365, EC 4.2.1.17
   H2O + trans,cis-hexadeca-2,9-dienoyl-CoA => (S)-3-hydroxypalmitoleoyl-CoA  (peroxisome)
   Genes: HADHA and EHHADH and ECI1 and ECI2
   Evidence: PMID 9920399, 10407780, 9568246, 7923814

32. MAR03367, EC 1.1.1.35, 1.1.1.211
   (S)-3-hydroxypalmitoleoyl-CoA + NAD+ => 3-oxopalmitoleoyl-CoA + H+ + NADH  (peroxisome)
   Genes: ACAA1 and EHHADH and HSD17B4
   Evidence: PMID 7923814, 8319713, 11427448, 9920399

33. MAR03368, EC 2.3.1.16
   3-oxopalmitoleoyl-CoA + CoA => (7Z)-tetradecenoyl-CoA + acetyl-CoA  (peroxisome)
   Genes: ACAA1 and MYO5B
   Evidence: PMID 7923814, 9920399, 9568246

34. MAR03369, EC 1.3.3.6
   (7Z)-tetradecenoyl-CoA + O2 => H2O2 + trans,cis-myristo-2,7-dienoyl-CoA  (peroxisome)
   Genes: ACOX3 or ACOX1
   Evidence: PMID 1047780, 8973539, 11135616

35. MAR03370, EC 4.2.1.17
   H2O + trans,cis-myristo-2,7-dienoyl-CoA => cis-(3S)-hydroxytetradec-7-enoyl-CoA  (peroxisome)
   Genes: HADHA and EHHADH and ECI1 and ECI2
   Evidence: PMID 9568246, 7923814, 9920399, 10407780

36. MAR03372, EC 1.1.1.35, 1.1.1.211
   cis-(3S)-hydroxytetradec-7-enoyl-CoA + NAD+ => 3-oxomyrist-7-enoyl-CoA + H+ + NADH  (peroxisome)
   Genes: ACAA1 and EHHADH and HSD17B4
   Evidence: PMID 8319713, 11427448, 9920399, 7923814

37. MAR03373, EC 2.3.1.16
   3-oxomyrist-7-enoyl-CoA + CoA => (5Z)-dodecenoyl-CoA + acetyl-CoA  (peroxisome)
   Genes: ACAA1 and MYO5B
   Evidence: PMID 9920399, 9568246, 7923814

38. MAR03375, EC 5.3.3.8
   (2E)-dodecenoyl-CoA <=> (5Z)-dodecenoyl-CoA  (peroxisome)
   Genes: HADHA and EHHADH and ECI1 and ECI2